AGORA2 Salmonella enterica subsp enterica serovar Enteritidis str 648901 1 17: Tetrahydrobiopterin metabolism
Organism: Salmonella enterica subsp enterica serovar Enteritidis str 648901 1 17
3 reactions and 2 genes.

- 6,7-dihydrobiopterin + proton + Nicotinamide adenine dinucleotide - reduced -> Nicotinamide adenine dinucleotide + 5,6,7,8-tetrahydrobiopterin in the cytosol. 6, 7-Dihydropteridine Reductase (EC 1.5.1.34), encoded by SEEE1616_RS29105.
- GTP + Water -> 7,8-dihydroneopterin 3-triphosphate(4-) + Formate + proton in the cytosol. GTP Cyclohydrolase I (EC 3.5.4.16), encoded by 984223.3.1397_1.peg.
- 6,7-dihydrobiopterin + proton + Nicotinamide adenine dinucleotide phosphate - reduced -> Nicotinamide adenine dinucleotide phosphate + 5,6,7,8-tetrahydrobiopterin in the cytosol. NADPH:6, 7-Dihydropteridine Oxidoreductase Ec:1.5.1.34, encoded by SEEE1616_RS29105.